Model Exported from COBRA Toolbox (CarolinSchulte/bacteroid-metabolism): Oxidative phosphorylation
Organism: an organism or community that the file does not name
5 reactions and 36 genes.

1. F-ATPase (rxn10042), EC 3.6.3.14
   ADP [cytosol_0] + Phosphate [cytosol_0] + 4 H+ [extracellular_0] → H2O [cytosol_0] + ATP [cytosol_0] + 3 H+ [cytosol_0]
   Genes: RL_RS04835 and RL_RS22745 and RL_RS04845 and RL_RS04840 and RL_RS04825 and RL_RS22730 and RL_RS22735 and RL_RS22740 and RL_RS04830 and RL_RS22720
   Note: All genes identified as essential/ insertions causing growth defects on minimal media according to Wheatley et al. 2017; all proteins except for RL_RS04830 and RL_RS04835 identified in bacteroid proteome

2. NADH dehydrogenase (ubiquinone-8 & 3.5 protons) (rxn10122), EC 1.6.5.3
   NADH [cytosol_0] + 4.5 H+ [cytosol_0] + Ubiquinone-8 [cytosol_0] → NAD [cytosol_0] + 3.5 H+ [extracellular_0] + Ubiquinol-8 [cytosol_0]
   Genes: RL_RS08915 and RL_RS08845 and RL_RS08905 and RL_RS08885 and RL_RS08850 and RL_RS08875 and RL_RS08865 and RL_RS08840 and RL_RS08895 and RL_RS08890 and RL_RS08870 and RL_RS08880 and RL_RS08855 and RL_RS08900 and RL_RS08910
   Note: All genes identified as essential/ insertions causing growth defects on minimal media according to Wheatley et al. 2017; proteins encoded by RL_RS08845, RL_RS08850, RL_RS08865, RL_RS08895, RL_RS08890 and RL_RS08880 identified in bacteroid proteome

3. FADH2-dependent ubiquinone reduction (rxnFADH2)
   FADH2 + Ubiquinone-8 → FAD + Ubiquinol-8  (cytosol_0)
   Genes: RL_RS08840 and RL_RS08845 and RL_RS08850 and RL_RS08855 and RL_RS08865 and RL_RS08870 and RL_RS08875 and RL_RS08880 and RL_RS08885 and RL_RS08890 and RL_RS08895 and RL_RS08900 and RL_RS08905 and RL_RS08910 and RL_RS08915
   Note: All genes identified as essential/ insertions causing growth defects on minimal media according to Wheatley et al. 2017; proteins encoded by RL_RS08845, RL_RS08850, RL_RS08865, RL_RS08895, RL_RS08890 and RL_RS08880 identified in bacteroid proteome

4. Ferrocytochrome-c:oxygen oxidoreductase (rxn00058), EC 1.9.3.1
   O2 + 4 H+ + 4 Cytochrome c2+ → 2 H2O + 4 Cytochrome c3+  (cytosol_0)
   Genes: ((RL_RS28405 and RL_RS28410 and RL_RS28415) or (RL_RS25960 and RL_RS25965 and RL_RS25970)) and RL_RS28400 and RL_RS25975
   Note: All proteins increased in abundance in bacteroid proteome or genes strongly up-regulated; both fixN genes required for efficient nitrogen fixation according to Wheatley et al. 2020

5. cytochrome C reductase (rxn12750), EC 1.10.2.2
   2 Cytochrome c3+ [cytosol_0] + Ubiquinol-8 [cytosol_0] → 2 H+ [extracellular_0] + 2 Cytochrome c2+ [cytosol_0] + Ubiquinone-8 [cytosol_0]
   Genes: RL_RS17940 and RL_RS17945 and RL_RS17950
   Note: PetA and PetC detected in bacteroid proteome; insertions in petB and petC detrimental for bacteroids according to Wheatley et al. 2020

Genes: RL_RS28405, RL_RS28410, RL_RS28415, RL_RS25960, RL_RS25965, RL_RS25970, RL_RS28400, RL_RS25975, RL_RS04835, RL_RS22745, RL_RS04845, RL_RS04840, RL_RS04825, RL_RS22730, RL_RS22735, RL_RS22740, RL_RS04830, RL_RS22720, RL_RS08915, RL_RS08845, RL_RS08905, RL_RS08885, RL_RS08850, RL_RS08875, RL_RS08865, RL_RS08840, RL_RS08895, RL_RS08890, RL_RS08870, RL_RS08880, RL_RS08855, RL_RS08900, RL_RS08910, RL_RS17940, RL_RS17945, RL_RS17950